ecModel (SysBioChalmers/EnzymeConstrained_humanModels): Chondroitin sulfate degradation
Organism: Homo sapiens
141 reactions and 24 genes.

1. HMR_7501
   chondroitin sulfate A (GalNAc4S-GlcA) proteoglycan + H2O => L-serine + chondroitin sulfate A (GalNAc4S-GlcA), free chain  (lysosome)

2. (No1)
   chondroitin sulfate A (GalNAc4S-GlcA), free chain [lysosome] + H2O [lysosome] + 3.0799e-06 prot_P15848 [extracellular] => chondroitin sulfate A (GalNAc4S-GlcA), degradation product 1 [lysosome] + H+ [lysosome] + sulfate [lysosome]
   Genes: ARSB

3. (arm)
   chondroitin sulfate A (GalNAc4S-GlcA), degradation product 1 + H2O => pmet_HMR_7504  (lysosome)
   Genes: HEXB or HEXD or HEXA

4. (No1)
   2.0032e-07 prot_P07686 [extracellular] + pmet_HMR_7504 [lysosome] => chondroitin sulfate A (GalNAc4S-GlcA), degradation product 2 [lysosome] + N-acetylgalactosamine [lysosome]
   Genes: HEXB

5. (arm)
   chondroitin sulfate A (GalNAc4S-GlcA), degradation product 2 + H2O => pmet_HMR_7505  (lysosome)
   Genes: KL or GUSB

6. (No1)
   pmet_HMR_7505 [lysosome] + 1.0064e-06 prot_Q9UEF7 [extracellular] => chondroitin sulfate A (GalNAc4S-GlcA), degradation product 3 [lysosome] + glucuronate [lysosome]
   Genes: KL

7. (No1)
   chondroitin sulfate A (GalNAc4S-GlcA), degradation product 3 [lysosome] + H2O [lysosome] + 3.0799e-06 prot_P15848 [extracellular] => chondroitin sulfate A (GalNAc4S-GlcA), degradation product 4 [lysosome] + H+ [lysosome] + sulfate [lysosome]
   Genes: ARSB

8. (arm)
   chondroitin sulfate A (GalNAc4S-GlcA), degradation product 4 + H2O => pmet_HMR_7507  (lysosome)
   Genes: HEXB or HYAL2 or HYAL4 or SPAM1 or HYAL1 or HEXD or HYAL3 or HEXA

9. (No1)
   2.0032e-07 prot_P07686 [extracellular] + pmet_HMR_7507 [lysosome] => chondroitin sulfate A (GalNAc4S-GlcA), degradation product 5 [lysosome] + N-acetylgalactosamine [lysosome]
   Genes: HEXB

10. HMR_7508
   chondroitin sulfate A (GalNAc4S-GlcA), degradation product 5 + 4 H2O => D-xylose + 2 galactose + glucuronate + H+ + sulfate  (lysosome)

11. (No2)
   2.0966e-06 prot_Q12891 [extracellular] + pmet_HMR_7507 [lysosome] => chondroitin sulfate A (GalNAc4S-GlcA), degradation product 5 [lysosome] + N-acetylgalactosamine [lysosome]
   Genes: HYAL2

12. (No3)
   2.0966e-06 prot_Q2M3T9 [extracellular] + pmet_HMR_7507 [lysosome] => chondroitin sulfate A (GalNAc4S-GlcA), degradation product 5 [lysosome] + N-acetylgalactosamine [lysosome]
   Genes: HYAL4

13. (No4)
   2.0966e-06 prot_P38567 [extracellular] + pmet_HMR_7507 [lysosome] => chondroitin sulfate A (GalNAc4S-GlcA), degradation product 5 [lysosome] + N-acetylgalactosamine [lysosome]
   Genes: SPAM1

14. (No5)
   2.0966e-06 prot_Q12794 [extracellular] + pmet_HMR_7507 [lysosome] => chondroitin sulfate A (GalNAc4S-GlcA), degradation product 5 [lysosome] + N-acetylgalactosamine [lysosome]
   Genes: HYAL1

15. (No6)
   2.0032e-07 prot_Q8WVB3 [extracellular] + pmet_HMR_7507 [lysosome] => chondroitin sulfate A (GalNAc4S-GlcA), degradation product 5 [lysosome] + N-acetylgalactosamine [lysosome]
   Genes: HEXD

16. (No7)
   2.0966e-06 prot_O43820 [extracellular] + pmet_HMR_7507 [lysosome] => chondroitin sulfate A (GalNAc4S-GlcA), degradation product 5 [lysosome] + N-acetylgalactosamine [lysosome]
   Genes: HYAL3

17. (No8)
   2.0032e-07 prot_P06865 [extracellular] + pmet_HMR_7507 [lysosome] => chondroitin sulfate A (GalNAc4S-GlcA), degradation product 5 [lysosome] + N-acetylgalactosamine [lysosome]
   Genes: HEXA

18. (No2)
   pmet_HMR_7505 [lysosome] + 1.0064e-06 prot_P08236 [extracellular] => chondroitin sulfate A (GalNAc4S-GlcA), degradation product 3 [lysosome] + glucuronate [lysosome]
   Genes: GUSB

19. (No2)
   2.0032e-07 prot_Q8WVB3 [extracellular] + pmet_HMR_7504 [lysosome] => chondroitin sulfate A (GalNAc4S-GlcA), degradation product 2 [lysosome] + N-acetylgalactosamine [lysosome]
   Genes: HEXD

20. (No3)
   2.0032e-07 prot_P06865 [extracellular] + pmet_HMR_7504 [lysosome] => chondroitin sulfate A (GalNAc4S-GlcA), degradation product 2 [lysosome] + N-acetylgalactosamine [lysosome]
   Genes: HEXA

21. (arm)
   chondroitin sulfate A (GalNAc4S-GlcA), free chain + 2 H2O => pmet_HMR_7503  (lysosome)
   Genes: HEXB or HYAL2 or HYAL4 or SPAM1 or HYAL1 or HEXD or HYAL3 or HEXA

22. (No1)
   2.0032e-07 prot_P07686 [extracellular] + pmet_HMR_7503 [lysosome] => chondroitin sulfate A (GalNAc4S-GlcA), degradation product 2 [lysosome] + H+ [lysosome] + N-acetylgalactosamine [lysosome] + sulfate [lysosome]
   Genes: HEXB

23. (No2)
   pmet_HMR_7503 [lysosome] + 2.0966e-06 prot_Q12891 [extracellular] => chondroitin sulfate A (GalNAc4S-GlcA), degradation product 2 [lysosome] + H+ [lysosome] + N-acetylgalactosamine [lysosome] + sulfate [lysosome]
   Genes: HYAL2

24. (No3)
   pmet_HMR_7503 [lysosome] + 2.0966e-06 prot_Q2M3T9 [extracellular] => chondroitin sulfate A (GalNAc4S-GlcA), degradation product 2 [lysosome] + H+ [lysosome] + N-acetylgalactosamine [lysosome] + sulfate [lysosome]
   Genes: HYAL4

25. (No4)
   pmet_HMR_7503 [lysosome] + 2.0966e-06 prot_P38567 [extracellular] => chondroitin sulfate A (GalNAc4S-GlcA), degradation product 2 [lysosome] + H+ [lysosome] + N-acetylgalactosamine [lysosome] + sulfate [lysosome]
   Genes: SPAM1

26. (No5)
   pmet_HMR_7503 [lysosome] + 2.0966e-06 prot_Q12794 [extracellular] => chondroitin sulfate A (GalNAc4S-GlcA), degradation product 2 [lysosome] + H+ [lysosome] + N-acetylgalactosamine [lysosome] + sulfate [lysosome]
   Genes: HYAL1

27. (No6)
   2.0032e-07 prot_Q8WVB3 [extracellular] + pmet_HMR_7503 [lysosome] => chondroitin sulfate A (GalNAc4S-GlcA), degradation product 2 [lysosome] + H+ [lysosome] + N-acetylgalactosamine [lysosome] + sulfate [lysosome]
   Genes: HEXD

28. (No7)
   pmet_HMR_7503 [lysosome] + 2.0966e-06 prot_O43820 [extracellular] => chondroitin sulfate A (GalNAc4S-GlcA), degradation product 2 [lysosome] + H+ [lysosome] + N-acetylgalactosamine [lysosome] + sulfate [lysosome]
   Genes: HYAL3

29. (No8)
   2.0032e-07 prot_P06865 [extracellular] + pmet_HMR_7503 [lysosome] => chondroitin sulfate A (GalNAc4S-GlcA), degradation product 2 [lysosome] + H+ [lysosome] + N-acetylgalactosamine [lysosome] + sulfate [lysosome]
   Genes: HEXA

30. HMR_7513
   chondroitin sulfate B - dermatan sulfate (IdoA2S-GalNAc4S) proteoglycan + H2O => L-serine + chondroitin sulfate B - dermatan sulfate (IdoA2S-GalNAc4S), free chain  (lysosome)

31. (No1)
   chondroitin sulfate B - dermatan sulfate (IdoA2S-GalNAc4S), free chain [lysosome] + H2O [lysosome] + 3.0799e-06 prot_P15848 [extracellular] => chondroitin sulfate B - dermatan sulfate (IdoA2S-GalNAc4S), degradation product 1 [lysosome] + H+ [lysosome] + sulfate [lysosome]
   Genes: ARSB

32. (arm)
   chondroitin sulfate B - dermatan sulfate (IdoA2S-GalNAc4S), degradation product 1 + H2O => pmet_HMR_7516  (lysosome)
   Genes: HEXB or HEXD or HEXA

33. (No1)
   2.0032e-07 prot_P07686 [extracellular] + pmet_HMR_7516 [lysosome] => chondroitin sulfate B - dermatan sulfate (IdoA2S-GalNAc4S), degradation product 2 [lysosome] + N-acetylgalactosamine [lysosome]
   Genes: HEXB

34. (No1)
   chondroitin sulfate B - dermatan sulfate (IdoA2S-GalNAc4S), degradation product 2 [lysosome] + H2O [lysosome] + 1.2569e-06 prot_P22304 [extracellular] => chondroitin sulfate B - dermatan sulfate (IdoA2S-GalNAc4S), degradation product 3 [lysosome] + H+ [lysosome] + sulfate [lysosome]
   Genes: IDS

35. (No1)
   chondroitin sulfate B - dermatan sulfate (IdoA2S-GalNAc4S), degradation product 3 [lysosome] + H2O [lysosome] + 0.00033467 prot_P35475 [extracellular] => chondroitin sulfate A (GalNAc4S-GlcA), degradation product 3 [lysosome] + L-iduronic acid [lysosome]
   Genes: IDUA

36. (No2)
   2.0032e-07 prot_Q8WVB3 [extracellular] + pmet_HMR_7516 [lysosome] => chondroitin sulfate B - dermatan sulfate (IdoA2S-GalNAc4S), degradation product 2 [lysosome] + N-acetylgalactosamine [lysosome]
   Genes: HEXD

37. (No3)
   2.0032e-07 prot_P06865 [extracellular] + pmet_HMR_7516 [lysosome] => chondroitin sulfate B - dermatan sulfate (IdoA2S-GalNAc4S), degradation product 2 [lysosome] + N-acetylgalactosamine [lysosome]
   Genes: HEXA

38. (arm)
   chondroitin sulfate B - dermatan sulfate (IdoA2S-GalNAc4S), free chain + 2 H2O => pmet_HMR_7515  (lysosome)
   Genes: HEXB or HYAL2 or HYAL4 or SPAM1 or HYAL1 or HEXD or HYAL3 or HEXA

39. (No1)
   2.0032e-07 prot_P07686 [extracellular] + pmet_HMR_7515 [lysosome] => chondroitin sulfate B - dermatan sulfate (IdoA2S-GalNAc4S), degradation product 2 [lysosome] + H+ [lysosome] + N-acetylgalactosamine [lysosome] + sulfate [lysosome]
   Genes: HEXB

40. (No2)
   2.0966e-06 prot_Q12891 [extracellular] + pmet_HMR_7515 [lysosome] => chondroitin sulfate B - dermatan sulfate (IdoA2S-GalNAc4S), degradation product 2 [lysosome] + H+ [lysosome] + N-acetylgalactosamine [lysosome] + sulfate [lysosome]
   Genes: HYAL2

41. (No3)
   2.0966e-06 prot_Q2M3T9 [extracellular] + pmet_HMR_7515 [lysosome] => chondroitin sulfate B - dermatan sulfate (IdoA2S-GalNAc4S), degradation product 2 [lysosome] + H+ [lysosome] + N-acetylgalactosamine [lysosome] + sulfate [lysosome]
   Genes: HYAL4

42. (No4)
   2.0966e-06 prot_P38567 [extracellular] + pmet_HMR_7515 [lysosome] => chondroitin sulfate B - dermatan sulfate (IdoA2S-GalNAc4S), degradation product 2 [lysosome] + H+ [lysosome] + N-acetylgalactosamine [lysosome] + sulfate [lysosome]
   Genes: SPAM1

43. (No5)
   2.0966e-06 prot_Q12794 [extracellular] + pmet_HMR_7515 [lysosome] => chondroitin sulfate B - dermatan sulfate (IdoA2S-GalNAc4S), degradation product 2 [lysosome] + H+ [lysosome] + N-acetylgalactosamine [lysosome] + sulfate [lysosome]
   Genes: HYAL1

44. (No6)
   2.0032e-07 prot_Q8WVB3 [extracellular] + pmet_HMR_7515 [lysosome] => chondroitin sulfate B - dermatan sulfate (IdoA2S-GalNAc4S), degradation product 2 [lysosome] + H+ [lysosome] + N-acetylgalactosamine [lysosome] + sulfate [lysosome]
   Genes: HEXD

45. (No7)
   2.0966e-06 prot_O43820 [extracellular] + pmet_HMR_7515 [lysosome] => chondroitin sulfate B - dermatan sulfate (IdoA2S-GalNAc4S), degradation product 2 [lysosome] + H+ [lysosome] + N-acetylgalactosamine [lysosome] + sulfate [lysosome]
   Genes: HYAL3

46. (No8)
   2.0032e-07 prot_P06865 [extracellular] + pmet_HMR_7515 [lysosome] => chondroitin sulfate B - dermatan sulfate (IdoA2S-GalNAc4S), degradation product 2 [lysosome] + H+ [lysosome] + N-acetylgalactosamine [lysosome] + sulfate [lysosome]
   Genes: HEXA

47. HMR_7525
   chondroitin sulfate C (GalNAc6S-GlcA) proteoglycan + H2O => L-serine + chondroitin sulfate C (GalNAc6S-GlcA), free chain  (lysosome)

48. (arm)
   chondroitin sulfate C (GalNAc6S-GlcA), free chain + H2O => pmet_HMR_7526  (lysosome)
   Genes: (ENSG00000184494 or NEU1 or ENSG00000223957 or ENSG00000227129 or ENSG00000227315 or ENSG00000228691 or ENSG00000234343 or ENSG00000234846) and CTSA and GALNS and GLB1

49. (No1)
   1.2077e-05 prot_Q99519 [extracellular] + pmet_HMR_7526 [lysosome] => chondroitin sulfate C (GalNAc6S-GlcA), degradation product 1 [lysosome] + H+ [lysosome] + sulfate [lysosome]
   Genes: ENSG00000184494

50. (arm)
   chondroitin sulfate C (GalNAc6S-GlcA), degradation product 1 + H2O => pmet_HMR_7528  (lysosome)
   Genes: HEXB or HEXD or HEXA

51. (No1)
   2.0032e-07 prot_P07686 [extracellular] + pmet_HMR_7528 [lysosome] => chondroitin sulfate C (GalNAc6S-GlcA), degradation product 2 [lysosome] + N-acetylgalactosamine [lysosome]
   Genes: HEXB

52. (arm)
   chondroitin sulfate C (GalNAc6S-GlcA), degradation product 2 + H2O => pmet_HMR_7529  (lysosome)
   Genes: KL or GUSB

53. (No1)
   1.0064e-06 prot_Q9UEF7 [extracellular] + pmet_HMR_7529 [lysosome] => chondroitin sulfate C (GalNAc6S-GlcA), degradation product 3 [lysosome] + glucuronate [lysosome]
   Genes: KL

54. (arm)
   chondroitin sulfate C (GalNAc6S-GlcA), degradation product 3 + H2O => pmet_HMR_7530  (lysosome)
   Genes: (ENSG00000184494 or NEU1 or ENSG00000223957 or ENSG00000227129 or ENSG00000227315 or ENSG00000228691 or ENSG00000234343 or ENSG00000234846) and CTSA and GALNS and GLB1

55. (No1)
   1.2077e-05 prot_Q99519 [extracellular] + pmet_HMR_7530 [lysosome] => chondroitin sulfate C (GalNAc6S-GlcA), degradation product 4 [lysosome] + H+ [lysosome] + sulfate [lysosome]
   Genes: ENSG00000184494

56. (arm)
   chondroitin sulfate C (GalNAc6S-GlcA), degradation product 4 + H2O => pmet_HMR_7532  (lysosome)
   Genes: HEXB or HEXD or HEXA

57. (No1)
   2.0032e-07 prot_P07686 [extracellular] + pmet_HMR_7532 [lysosome] => chondroitin sulfate C (GalNAc6S-GlcA), degradation product 5 [lysosome] + N-acetylgalactosamine [lysosome]
   Genes: HEXB

58. HMR_7533
   chondroitin sulfate C (GalNAc6S-GlcA), degradation product 5 + 4 H2O => D-xylose + 2 galactose + glucuronate + H+ + sulfate  (lysosome)

59. (No2)
   2.0032e-07 prot_Q8WVB3 [extracellular] + pmet_HMR_7532 [lysosome] => chondroitin sulfate C (GalNAc6S-GlcA), degradation product 5 [lysosome] + N-acetylgalactosamine [lysosome]
   Genes: HEXD

60. (No3)
   2.0032e-07 prot_P06865 [extracellular] + pmet_HMR_7532 [lysosome] => chondroitin sulfate C (GalNAc6S-GlcA), degradation product 5 [lysosome] + N-acetylgalactosamine [lysosome]
   Genes: HEXA

61. (No2)
   1.5632e-07 prot_P16278 [extracellular] + 1.5632e-07 prot_P10619 [extracellular] + 1.5632e-07 prot_Q99519 [extracellular] + 1.5632e-07 prot_P34059 [extracellular] + pmet_HMR_7530 [lysosome] => chondroitin sulfate C (GalNAc6S-GlcA), degradation product 4 [lysosome] + H+ [lysosome] + sulfate [lysosome]
   Genes: NEU1

62. (arm)
   chondroitin sulfate C (GalNAc6S-GlcA), degradation product 3 + 2 H2O => pmet_HMR_7531  (lysosome)
   Genes: HEXB or HEXD or HEXA

63. (No1)
   2.0032e-07 prot_P07686 [extracellular] + pmet_HMR_7531 [lysosome] => chondroitin sulfate C (GalNAc6S-GlcA), degradation product 5 [lysosome] + H+ [lysosome] + N-acetylgalactosamine [lysosome] + sulfate [lysosome]
   Genes: HEXB

64. (No2)
   2.0032e-07 prot_Q8WVB3 [extracellular] + pmet_HMR_7531 [lysosome] => chondroitin sulfate C (GalNAc6S-GlcA), degradation product 5 [lysosome] + H+ [lysosome] + N-acetylgalactosamine [lysosome] + sulfate [lysosome]
   Genes: HEXD

65. (No3)
   2.0032e-07 prot_P06865 [extracellular] + pmet_HMR_7531 [lysosome] => chondroitin sulfate C (GalNAc6S-GlcA), degradation product 5 [lysosome] + H+ [lysosome] + N-acetylgalactosamine [lysosome] + sulfate [lysosome]
   Genes: HEXA

66. (No2)
   1.0064e-06 prot_P08236 [extracellular] + pmet_HMR_7529 [lysosome] => chondroitin sulfate C (GalNAc6S-GlcA), degradation product 3 [lysosome] + glucuronate [lysosome]
   Genes: GUSB

67. (No2)
   2.0032e-07 prot_Q8WVB3 [extracellular] + pmet_HMR_7528 [lysosome] => chondroitin sulfate C (GalNAc6S-GlcA), degradation product 2 [lysosome] + N-acetylgalactosamine [lysosome]
   Genes: HEXD

68. (No3)
   2.0032e-07 prot_P06865 [extracellular] + pmet_HMR_7528 [lysosome] => chondroitin sulfate C (GalNAc6S-GlcA), degradation product 2 [lysosome] + N-acetylgalactosamine [lysosome]
   Genes: HEXA

69. (No2)
   1.5632e-07 prot_P16278 [extracellular] + 1.5632e-07 prot_P10619 [extracellular] + 1.5632e-07 prot_Q99519 [extracellular] + 1.5632e-07 prot_P34059 [extracellular] + pmet_HMR_7526 [lysosome] => chondroitin sulfate C (GalNAc6S-GlcA), degradation product 1 [lysosome] + H+ [lysosome] + sulfate [lysosome]
   Genes: NEU1

70. (arm)
   chondroitin sulfate C (GalNAc6S-GlcA), free chain + 2 H2O => pmet_HMR_7527  (lysosome)
   Genes: HEXB or HEXD or HEXA

71. (No1)
   2.0032e-07 prot_P07686 [extracellular] + pmet_HMR_7527 [lysosome] => chondroitin sulfate C (GalNAc6S-GlcA), degradation product 2 [lysosome] + H+ [lysosome] + N-acetylgalactosamine [lysosome] + sulfate [lysosome]
   Genes: HEXB

72. (No2)
   2.0032e-07 prot_Q8WVB3 [extracellular] + pmet_HMR_7527 [lysosome] => chondroitin sulfate C (GalNAc6S-GlcA), degradation product 2 [lysosome] + H+ [lysosome] + N-acetylgalactosamine [lysosome] + sulfate [lysosome]
   Genes: HEXD

73. (No3)
   2.0032e-07 prot_P06865 [extracellular] + pmet_HMR_7527 [lysosome] => chondroitin sulfate C (GalNAc6S-GlcA), degradation product 2 [lysosome] + H+ [lysosome] + N-acetylgalactosamine [lysosome] + sulfate [lysosome]
   Genes: HEXA

74. HMR_7541
   chondroitin sulfate D (GlcNAc6S-GlcA2S) proteoglycan + H2O => L-serine + chondroitin sulfate D (GlcNAc6S-GlcA2S), free chain  (lysosome)

75. (arm)
   chondroitin sulfate D (GlcNAc6S-GlcA2S), free chain + H2O => pmet_HMR_7542  (lysosome)
   Genes: (ENSG00000184494 or NEU1 or ENSG00000223957 or ENSG00000227129 or ENSG00000227315 or ENSG00000228691 or ENSG00000234343 or ENSG00000234846) and CTSA and GALNS and GLB1

76. (No1)
   1.2077e-05 prot_Q99519 [extracellular] + pmet_HMR_7542 [lysosome] => chondroitin sulfate D (GlcNAc6S-GlcA2S), degradation product 1 [lysosome] + H+ [lysosome] + sulfate [lysosome]
   Genes: ENSG00000184494

77. (arm)
   chondroitin sulfate D (GlcNAc6S-GlcA2S), degradation product 1 + H2O => pmet_HMR_7544  (lysosome)
   Genes: HEXB or HEXD or HEXA

78. (No1)
   2.0032e-07 prot_P07686 [extracellular] + pmet_HMR_7544 [lysosome] => chondroitin sulfate D (GlcNAc6S-GlcA2S), degradation product 2 [lysosome] + N-acetylgalactosamine [lysosome]
   Genes: HEXB

79. HMR_7545
   chondroitin sulfate D (GlcNAc6S-GlcA2S), degradation product 2 + H2O => chondroitin sulfate D (GlcNAc6S-GlcA2S), degradation product 3 + H+ + sulfate  (lysosome)

80. (arm)
   chondroitin sulfate D (GlcNAc6S-GlcA2S), degradation product 3 + H2O => pmet_HMR_7546  (lysosome)
   Genes: KL or GUSB

81. (No1)
   1.0064e-06 prot_Q9UEF7 [extracellular] + pmet_HMR_7546 [lysosome] => chondroitin sulfate D (GlcNAc6S-GlcA2S), degradation product 4 [lysosome] + glucuronate [lysosome]
   Genes: KL

82. (arm)
   chondroitin sulfate D (GlcNAc6S-GlcA2S), degradation product 4 + H2O => pmet_HMR_7547  (lysosome)
   Genes: (ENSG00000184494 or NEU1 or ENSG00000223957 or ENSG00000227129 or ENSG00000227315 or ENSG00000228691 or ENSG00000234343 or ENSG00000234846) and CTSA and GALNS and GLB1

83. (No1)
   1.2077e-05 prot_Q99519 [extracellular] + pmet_HMR_7547 [lysosome] => chondroitin sulfate D (GlcNAc6S-GlcA2S), degradation product 5 [lysosome] + H+ [lysosome] + sulfate [lysosome]
   Genes: ENSG00000184494

84. (arm)
   chondroitin sulfate D (GlcNAc6S-GlcA2S), degradation product 5 + H2O => pmet_HMR_7549  (lysosome)
   Genes: HEXB or HEXD or HEXA

85. (No1)
   2.0032e-07 prot_P07686 [extracellular] + pmet_HMR_7549 [lysosome] => chondroitin sulfate D (GlcNAc6S-GlcA2S), degradation product 6 [lysosome] + N-acetylgalactosamine [lysosome]
   Genes: HEXB

86. HMR_7550
   chondroitin sulfate D (GlcNAc6S-GlcA2S), degradation product 6 + H2O => chondroitin sulfate C (GalNAc6S-GlcA), degradation product 5 + H+ + sulfate  (lysosome)

87. (No2)
   2.0032e-07 prot_Q8WVB3 [extracellular] + pmet_HMR_7549 [lysosome] => chondroitin sulfate D (GlcNAc6S-GlcA2S), degradation product 6 [lysosome] + N-acetylgalactosamine [lysosome]
   Genes: HEXD

88. (No3)
   2.0032e-07 prot_P06865 [extracellular] + pmet_HMR_7549 [lysosome] => chondroitin sulfate D (GlcNAc6S-GlcA2S), degradation product 6 [lysosome] + N-acetylgalactosamine [lysosome]
   Genes: HEXA

89. (No2)
   1.5632e-07 prot_P16278 [extracellular] + 1.5632e-07 prot_P10619 [extracellular] + 1.5632e-07 prot_Q99519 [extracellular] + 1.5632e-07 prot_P34059 [extracellular] + pmet_HMR_7547 [lysosome] => chondroitin sulfate D (GlcNAc6S-GlcA2S), degradation product 5 [lysosome] + H+ [lysosome] + sulfate [lysosome]
   Genes: NEU1

90. (arm)
   chondroitin sulfate D (GlcNAc6S-GlcA2S), degradation product 4 + 2 H2O => pmet_HMR_7548  (lysosome)
   Genes: HEXB or HEXD or HEXA

91. (No1)
   2.0032e-07 prot_P07686 [extracellular] + pmet_HMR_7548 [lysosome] => chondroitin sulfate D (GlcNAc6S-GlcA2S), degradation product 6 [lysosome] + H+ [lysosome] + N-acetylgalactosamine [lysosome] + sulfate [lysosome]
   Genes: HEXB

92. (No2)
   2.0032e-07 prot_Q8WVB3 [extracellular] + pmet_HMR_7548 [lysosome] => chondroitin sulfate D (GlcNAc6S-GlcA2S), degradation product 6 [lysosome] + H+ [lysosome] + N-acetylgalactosamine [lysosome] + sulfate [lysosome]
   Genes: HEXD

93. (No3)
   2.0032e-07 prot_P06865 [extracellular] + pmet_HMR_7548 [lysosome] => chondroitin sulfate D (GlcNAc6S-GlcA2S), degradation product 6 [lysosome] + H+ [lysosome] + N-acetylgalactosamine [lysosome] + sulfate [lysosome]
   Genes: HEXA

94. (No2)
   1.0064e-06 prot_P08236 [extracellular] + pmet_HMR_7546 [lysosome] => chondroitin sulfate D (GlcNAc6S-GlcA2S), degradation product 4 [lysosome] + glucuronate [lysosome]
   Genes: GUSB

95. (No2)
   2.0032e-07 prot_Q8WVB3 [extracellular] + pmet_HMR_7544 [lysosome] => chondroitin sulfate D (GlcNAc6S-GlcA2S), degradation product 2 [lysosome] + N-acetylgalactosamine [lysosome]
   Genes: HEXD

96. (No3)
   2.0032e-07 prot_P06865 [extracellular] + pmet_HMR_7544 [lysosome] => chondroitin sulfate D (GlcNAc6S-GlcA2S), degradation product 2 [lysosome] + N-acetylgalactosamine [lysosome]
   Genes: HEXA

97. (No2)
   1.5632e-07 prot_P16278 [extracellular] + 1.5632e-07 prot_P10619 [extracellular] + 1.5632e-07 prot_Q99519 [extracellular] + 1.5632e-07 prot_P34059 [extracellular] + pmet_HMR_7542 [lysosome] => chondroitin sulfate D (GlcNAc6S-GlcA2S), degradation product 1 [lysosome] + H+ [lysosome] + sulfate [lysosome]
   Genes: NEU1

98. (arm)
   chondroitin sulfate D (GlcNAc6S-GlcA2S), free chain + 2 H2O => pmet_HMR_7543  (lysosome)
   Genes: HEXB or HEXD or HEXA

99. (No1)
   2.0032e-07 prot_P07686 [extracellular] + pmet_HMR_7543 [lysosome] => chondroitin sulfate D (GlcNAc6S-GlcA2S), degradation product 2 [lysosome] + H+ [lysosome] + N-acetylgalactosamine [lysosome] + sulfate [lysosome]
   Genes: HEXB

100. (No2)
   2.0032e-07 prot_Q8WVB3 [extracellular] + pmet_HMR_7543 [lysosome] => chondroitin sulfate D (GlcNAc6S-GlcA2S), degradation product 2 [lysosome] + H+ [lysosome] + N-acetylgalactosamine [lysosome] + sulfate [lysosome]
   Genes: HEXD

101. (No3)
   2.0032e-07 prot_P06865 [extracellular] + pmet_HMR_7543 [lysosome] => chondroitin sulfate D (GlcNAc6S-GlcA2S), degradation product 2 [lysosome] + H+ [lysosome] + N-acetylgalactosamine [lysosome] + sulfate [lysosome]
   Genes: HEXA

102. HMR_7557
   chondroitin sulfate E (GalNAc4,6diS-GlcA) proteoglycan + H2O => L-serine + chondroitin sulfate E (GalNAc4,6diS-GlcA), free chain  (lysosome)

103. (No1)
   chondroitin sulfate E (GalNAc4,6diS-GlcA), free chain [lysosome] + H2O [lysosome] + 3.0799e-06 prot_P15848 [extracellular] => chondroitin sulfate E (GalNAc4,6diS-GlcA), degradation product 1 [lysosome] + H+ [lysosome] + sulfate [lysosome]
   Genes: ARSB

104. (arm)
   chondroitin sulfate E (GalNAc4,6diS-GlcA), degradation product 1 + H2O => pmet_HMR_7560  (lysosome)
   Genes: (ENSG00000184494 or NEU1 or ENSG00000223957 or ENSG00000227129 or ENSG00000227315 or ENSG00000228691 or ENSG00000234343 or ENSG00000234846) and CTSA and GALNS and GLB1

105. (No1)
   1.2077e-05 prot_Q99519 [extracellular] + pmet_HMR_7560 [lysosome] => chondroitin sulfate E (GalNAc4,6diS-GlcA), degradation product 2 [lysosome] + H+ [lysosome] + sulfate [lysosome]
   Genes: ENSG00000184494

106. (arm)
   chondroitin sulfate E (GalNAc4,6diS-GlcA), degradation product 2 + H2O => pmet_HMR_7561  (lysosome)
   Genes: HEXB or HEXD or HEXA

107. (No1)
   2.0032e-07 prot_P07686 [extracellular] + pmet_HMR_7561 [lysosome] => chondroitin sulfate E (GalNAc4,6diS-GlcA), degradation product 3 [lysosome] + N-acetylgalactosamine [lysosome]
   Genes: HEXB

108. (arm)
   chondroitin sulfate E (GalNAc4,6diS-GlcA), degradation product 3 + H2O => pmet_HMR_7562  (lysosome)
   Genes: KL or GUSB

109. (No1)
   1.0064e-06 prot_Q9UEF7 [extracellular] + pmet_HMR_7562 [lysosome] => chondroitin sulfate E (GalNAc4,6diS-GlcA), degradation product 4 [lysosome] + glucuronate [lysosome]
   Genes: KL

110. (arm)
   chondroitin sulfate E (GalNAc4,6diS-GlcA), degradation product 4 + 3 H2O => pmet_HMR_7563  (lysosome)
   Genes: HEXB or HEXD or HEXA

111. (No1)
   2.0032e-07 prot_P07686 [extracellular] + pmet_HMR_7563 [lysosome] => chondroitin sulfate E (GalNAc4,6diS-GlcA), degradation product 7 [lysosome] + 2 H+ [lysosome] + N-acetylgalactosamine [lysosome] + 2 sulfate [lysosome]
   Genes: HEXB

112. HMR_7567
   chondroitin sulfate E (GalNAc4,6diS-GlcA), degradation product 7 + 5 H2O => D-xylose + 2 galactose + glucuronate + 2 H+ + 2 sulfate  (lysosome)

113. (No2)
   2.0032e-07 prot_Q8WVB3 [extracellular] + pmet_HMR_7563 [lysosome] => chondroitin sulfate E (GalNAc4,6diS-GlcA), degradation product 7 [lysosome] + 2 H+ [lysosome] + N-acetylgalactosamine [lysosome] + 2 sulfate [lysosome]
   Genes: HEXD

114. (No3)
   2.0032e-07 prot_P06865 [extracellular] + pmet_HMR_7563 [lysosome] => chondroitin sulfate E (GalNAc4,6diS-GlcA), degradation product 7 [lysosome] + 2 H+ [lysosome] + N-acetylgalactosamine [lysosome] + 2 sulfate [lysosome]
   Genes: HEXA

115. (No1)
   chondroitin sulfate E (GalNAc4,6diS-GlcA), degradation product 4 [lysosome] + H2O [lysosome] + 3.0799e-06 prot_P15848 [extracellular] => chondroitin sulfate E (GalNAc4,6diS-GlcA), degradation product 5 [lysosome] + H+ [lysosome] + sulfate [lysosome]
   Genes: ARSB

116. (arm)
   chondroitin sulfate E (GalNAc4,6diS-GlcA), degradation product 5 + H2O => pmet_HMR_7565  (lysosome)
   Genes: CTSA or HYAL2 or HYAL4 or SPAM1 or HYAL1 or GALNS or GLB1 or HYAL3

117. (No1)
   1.5632e-07 prot_P10619 [extracellular] + pmet_HMR_7565 [lysosome] => chondroitin sulfate E (GalNAc4,6diS-GlcA), degradation product 6 [lysosome] + H+ [lysosome] + sulfate [lysosome]
   Genes: CTSA

118. (arm)
   chondroitin sulfate E (GalNAc4,6diS-GlcA), degradation product 6 + H2O => pmet_HMR_7566  (lysosome)
   Genes: HEXB or HEXD or HEXA

119. (No1)
   2.0032e-07 prot_P07686 [extracellular] + pmet_HMR_7566 [lysosome] => chondroitin sulfate E (GalNAc4,6diS-GlcA), degradation product 7 [lysosome] + N-acetylgalactosamine [lysosome]
   Genes: HEXB

120. (No2)
   2.0032e-07 prot_Q8WVB3 [extracellular] + pmet_HMR_7566 [lysosome] => chondroitin sulfate E (GalNAc4,6diS-GlcA), degradation product 7 [lysosome] + N-acetylgalactosamine [lysosome]
   Genes: HEXD

121. (No3)
   2.0032e-07 prot_P06865 [extracellular] + pmet_HMR_7566 [lysosome] => chondroitin sulfate E (GalNAc4,6diS-GlcA), degradation product 7 [lysosome] + N-acetylgalactosamine [lysosome]
   Genes: HEXA

122. (No2)
   2.0966e-06 prot_Q12891 [extracellular] + pmet_HMR_7565 [lysosome] => chondroitin sulfate E (GalNAc4,6diS-GlcA), degradation product 6 [lysosome] + H+ [lysosome] + sulfate [lysosome]
   Genes: HYAL2

123. (No3)
   2.0966e-06 prot_Q2M3T9 [extracellular] + pmet_HMR_7565 [lysosome] => chondroitin sulfate E (GalNAc4,6diS-GlcA), degradation product 6 [lysosome] + H+ [lysosome] + sulfate [lysosome]
   Genes: HYAL4

124. (No4)
   2.0966e-06 prot_P38567 [extracellular] + pmet_HMR_7565 [lysosome] => chondroitin sulfate E (GalNAc4,6diS-GlcA), degradation product 6 [lysosome] + H+ [lysosome] + sulfate [lysosome]
   Genes: SPAM1

125. (No5)
   2.0966e-06 prot_Q12794 [extracellular] + pmet_HMR_7565 [lysosome] => chondroitin sulfate E (GalNAc4,6diS-GlcA), degradation product 6 [lysosome] + H+ [lysosome] + sulfate [lysosome]
   Genes: HYAL1

126. (No6)
   5.1824e-05 prot_P34059 [extracellular] + pmet_HMR_7565 [lysosome] => chondroitin sulfate E (GalNAc4,6diS-GlcA), degradation product 6 [lysosome] + H+ [lysosome] + sulfate [lysosome]
   Genes: GALNS

127. (No7)
   1.9069e-06 prot_P16278 [extracellular] + pmet_HMR_7565 [lysosome] => chondroitin sulfate E (GalNAc4,6diS-GlcA), degradation product 6 [lysosome] + H+ [lysosome] + sulfate [lysosome]
   Genes: GLB1

128. (No8)
   2.0966e-06 prot_O43820 [extracellular] + pmet_HMR_7565 [lysosome] => chondroitin sulfate E (GalNAc4,6diS-GlcA), degradation product 6 [lysosome] + H+ [lysosome] + sulfate [lysosome]
   Genes: HYAL3

129. (No2)
   1.0064e-06 prot_P08236 [extracellular] + pmet_HMR_7562 [lysosome] => chondroitin sulfate E (GalNAc4,6diS-GlcA), degradation product 4 [lysosome] + glucuronate [lysosome]
   Genes: GUSB

130. (No2)
   2.0032e-07 prot_Q8WVB3 [extracellular] + pmet_HMR_7561 [lysosome] => chondroitin sulfate E (GalNAc4,6diS-GlcA), degradation product 3 [lysosome] + N-acetylgalactosamine [lysosome]
   Genes: HEXD

131. (No3)
   2.0032e-07 prot_P06865 [extracellular] + pmet_HMR_7561 [lysosome] => chondroitin sulfate E (GalNAc4,6diS-GlcA), degradation product 3 [lysosome] + N-acetylgalactosamine [lysosome]
   Genes: HEXA

132. (No2)
   1.5632e-07 prot_P16278 [extracellular] + 1.5632e-07 prot_P10619 [extracellular] + 1.5632e-07 prot_Q99519 [extracellular] + 1.5632e-07 prot_P34059 [extracellular] + pmet_HMR_7560 [lysosome] => chondroitin sulfate E (GalNAc4,6diS-GlcA), degradation product 2 [lysosome] + H+ [lysosome] + sulfate [lysosome]
   Genes: NEU1

133. (arm)
   chondroitin sulfate E (GalNAc4,6diS-GlcA), free chain + 3 H2O => pmet_HMR_7559  (lysosome)
   Genes: HEXB or HYAL2 or HYAL4 or SPAM1 or HYAL1 or HEXD or HYAL3 or HEXA

134. (No1)
   2.0032e-07 prot_P07686 [extracellular] + pmet_HMR_7559 [lysosome] => chondroitin sulfate E (GalNAc4,6diS-GlcA), degradation product 3 [lysosome] + 2 H+ [lysosome] + N-acetylgalactosamine [lysosome] + 2 sulfate [lysosome]
   Genes: HEXB

135. (No2)
   2.0966e-06 prot_Q12891 [extracellular] + pmet_HMR_7559 [lysosome] => chondroitin sulfate E (GalNAc4,6diS-GlcA), degradation product 3 [lysosome] + 2 H+ [lysosome] + N-acetylgalactosamine [lysosome] + 2 sulfate [lysosome]
   Genes: HYAL2

136. (No3)
   2.0966e-06 prot_Q2M3T9 [extracellular] + pmet_HMR_7559 [lysosome] => chondroitin sulfate E (GalNAc4,6diS-GlcA), degradation product 3 [lysosome] + 2 H+ [lysosome] + N-acetylgalactosamine [lysosome] + 2 sulfate [lysosome]
   Genes: HYAL4

137. (No4)
   2.0966e-06 prot_P38567 [extracellular] + pmet_HMR_7559 [lysosome] => chondroitin sulfate E (GalNAc4,6diS-GlcA), degradation product 3 [lysosome] + 2 H+ [lysosome] + N-acetylgalactosamine [lysosome] + 2 sulfate [lysosome]
   Genes: SPAM1

138. (No5)
   2.0966e-06 prot_Q12794 [extracellular] + pmet_HMR_7559 [lysosome] => chondroitin sulfate E (GalNAc4,6diS-GlcA), degradation product 3 [lysosome] + 2 H+ [lysosome] + N-acetylgalactosamine [lysosome] + 2 sulfate [lysosome]
   Genes: HYAL1

139. (No6)
   2.0032e-07 prot_Q8WVB3 [extracellular] + pmet_HMR_7559 [lysosome] => chondroitin sulfate E (GalNAc4,6diS-GlcA), degradation product 3 [lysosome] + 2 H+ [lysosome] + N-acetylgalactosamine [lysosome] + 2 sulfate [lysosome]
   Genes: HEXD

140. (No7)
   2.0966e-06 prot_O43820 [extracellular] + pmet_HMR_7559 [lysosome] => chondroitin sulfate E (GalNAc4,6diS-GlcA), degradation product 3 [lysosome] + 2 H+ [lysosome] + N-acetylgalactosamine [lysosome] + 2 sulfate [lysosome]
   Genes: HYAL3

141. (No8)
   2.0032e-07 prot_P06865 [extracellular] + pmet_HMR_7559 [lysosome] => chondroitin sulfate E (GalNAc4,6diS-GlcA), degradation product 3 [lysosome] + 2 H+ [lysosome] + N-acetylgalactosamine [lysosome] + 2 sulfate [lysosome]
   Genes: HEXA

Genes: ARSB, HEXB, HYAL2, HYAL4, SPAM1, HYAL1, HEXD, HYAL3, HEXA, KL, GUSB, IDS, IDUA, ENSG00000184494, NEU1, ENSG00000223957, ENSG00000227129, ENSG00000227315, ENSG00000228691, ENSG00000234343, ENSG00000234846, CTSA, GALNS, GLB1